One subsystem of Roseibacterium-elongatum (paromita98/RECONSTRUCTION-OF-GENOME-SCALE-METABOLIC-MODEL), a genome-scale metabolic model of Roseicyclus elongatus: 9 reactions and 5 genes.

1. 4-hydroxybenzoate,NADPH:oxygen oxidoreductase (3-hydroxylating), EC 1.14.13.2
   H+ + O2 + NADPH + 4-Hydroxybenzoate => H2O + NADP + Protocatechuate  (cytosol)
   Genes: NZ_CP004372_1_3480309_3481472

2. Vanillin: NAD oxidoreductase (34dhbald), EC 1.2.1.67
   H2O + NAD + Protocatechualdehyde <=> H+ + NADH + Protocatechuate  (cytosol)
   Genes: NZ_CP004372_1_561563_560139

3. 4-Coumarate:CoA ligase (AMP-forming), EC 6.2.1.12
   ATP + CoA + 4-Coumarate => PPi + H+ + AMP + 4-Coumaroyl-CoA  (cytosol)

4. Caffeate:CoA ligase (AMP-forming), EC 6.2.1.12
   ATP + CoA + Caffeate => PPi + H+ + AMP + Caffeoyl-CoA  (cytosol)

5. Ferulate:CoA ligase (AMP-forming), EC 6.2.1.34
   ATP + CoA + Ferulate => PPi + H+ + AMP + Feruloyl-CoA  (cytosol)
   Genes: NZ_CP004372_1_176562_175000 or NZ_CP004372_1_564909_566279 or NZ_CP004372_1_686528_685026

6. Sinapate:CoA ligase (AMP-forming), EC 6.2.1.12
   ATP + CoA + Sinapate => PPi + H+ + AMP + Sinapoyl-CoA  (cytosol)

7. trans-Cinnamate:CoA ligase (AMP-forming), EC 6.2.1.12
   ATP + CoA + (E)-Cinnamate => PPi + H+ + AMP + Cinnamoyl-CoA  (cytosol)

8. vanillin:NAD oxidoreductase, EC 1.2.1.67
   H2O + NAD + Vanillin => 2 H+ + NADH + Vanillate  (cytosol)
   Genes: NZ_CP004372_1_561563_560139

9. 4-coumarate:CoA ligase (AMP-forming), EC 6.2.1.12
   ATP + CoA + 5-Hydroxyferulate => PPi + AMP + 5-Hydroxyferuloyl-CoA  (cytosol)

Genes: NZ_CP004372_1_3480309_3481472, NZ_CP004372_1_176562_175000, NZ_CP004372_1_564909_566279, NZ_CP004372_1_686528_685026, NZ_CP004372_1_561563_560139

Subsystem: 4-coumarate degradation (aerobic)